A KEGG organism pathway
Organism: Populus nigra (Lombardy poplar) (Eukaryotes > Plants > Eudicots > Willow family)
Derived from the reference map by orthology, which does not show that the pathway is active here.

[Reaction sequence 1]
1. beta-D-Glucose 6-phosphate => D-Glucono-1,5-lactone 6-phosphate. beta-D-Glucose 6-phosphate + NADP+ <=> D-Glucono-1,5-lactone 6-phosphate + NADPH + H+ (R02736, EC 1.1.1.363, 1.1.1.49). Catalysed by glucose-6-phosphate 1-dehydrogenase: 133670079, 133671337, 133672648, 133680797, 133682836, 133702400. Alternatively: beta-D-Glucose 6-phosphate + NAD+ <=> D-Glucono-1,5-lactone 6-phosphate + NADH + H+ (R10907, EC 1.1.1.363). Catalysed by glucose-6-phosphate 1-dehydrogenase: 133670079, 133671337, 133672648, 133680797, 133682836, 133702400.
2. D-Glucono-1,5-lactone 6-phosphate => 6-Phospho-D-gluconate. D-Glucono-1,5-lactone 6-phosphate + H2O <=> 6-Phospho-D-gluconate (R02035, EC 3.1.1.31). Catalysed by 6-phosphogluconolactonase: 133675041, 133676303, 133678077, 133696489, 133705400.
3. 6-Phospho-D-gluconate => D-Ribulose 5-phosphate. 6-Phospho-D-gluconate + NADP+ <=> D-Ribulose 5-phosphate + CO2 + NADPH + H+ (R01528, EC 1.1.1.44). Catalysed by 6-phosphogluconate dehydrogenase: 133671042, 133678497, 133698391, 133699227, 133701872, 133705603. Alternatively: 6-Phospho-D-gluconate + NAD+ <=> D-Ribulose 5-phosphate + CO2 + NADH + H+ (R10221, EC 1.1.1.343). Catalysed by 6-phosphogluconate dehydrogenase: 133671042, 133678497, 133698391, 133699227, 133701872, 133705603.
4. D-Ribulose 5-phosphate <=> D-Xylulose 5-phosphate (R01529, EC 5.1.3.1). Catalysed by ribulose-phosphate 3-epimerase: 133675958.
5. From the product of step 3: D-Ribulose 5-phosphate <=> D-Ribose 5-phosphate. D-Ribose 5-phosphate <=> D-Ribulose 5-phosphate (R01056, EC 5.3.1.6). Catalysed by ribose 5-phosphate isomerase A: 133669761, 133695086, 133697630, 133703033, 133703602, 133705746.
6. D-Ribose 5-phosphate + D-Xylulose 5-phosphate <=> Sedoheptulose 7-phosphate + D-Glyceraldehyde 3-phosphate. Sedoheptulose 7-phosphate + D-Glyceraldehyde 3-phosphate <=> D-Ribose 5-phosphate + D-Xylulose 5-phosphate (R01641, EC 2.2.1.1). Catalysed by transketolase: 133683078, 133690887, 133695617.
7. Sedoheptulose 7-phosphate + D-Glyceraldehyde 3-phosphate <=> D-Erythrose 4-phosphate + D-Fructose 6-phosphate (R08575, EC 2.2.1.2). Catalysed by transaldolase: 133680792, 133686324, 133701774.
8. D-Erythrose 4-phosphate + D-Xylulose 5-phosphate <=> D-Fructose 6-phosphate + D-Glyceraldehyde 3-phosphate. D-Fructose 6-phosphate + D-Glyceraldehyde 3-phosphate <=> D-Erythrose 4-phosphate + D-Xylulose 5-phosphate (R01067, EC 2.2.1.1). Catalysed by transketolase: 133683078, 133690887, 133695617.
9. D-Fructose 6-phosphate <=> alpha-D-Glucose 6-phosphate. alpha-D-Glucose 6-phosphate <=> D-Fructose 6-phosphate (R13199, EC 5.3.1.9). Catalysed by glucose-6-phosphate isomerase: 133691888, 133705590.
10. alpha-D-Glucose 6-phosphate <=> beta-D-Glucose 6-phosphate (R02739, EC 5.3.1.9). Catalysed by glucose-6-phosphate isomerase: 133691888, 133705590.

[Reaction sequence 2]
1. alpha-D-Glucose => alpha-D-Glucose 6-phosphate. ATP + alpha-D-Glucose <=> ADP + alpha-D-Glucose 6-phosphate (R01786, EC 2.7.1.1). Catalysed by hexokinase: 133672380, 133674466, 133679176, 133688397, 133693465.
2. alpha-D-Glucose 6-phosphate <=> D-Fructose 6-phosphate. Reaction R13199 (133691888, 133705590), as in step 9 of reaction sequence 1.
3. D-Fructose 6-phosphate => D-Fructose 1,6-bisphosphate. ATP + D-Fructose 6-phosphate <=> ADP + D-Fructose 1,6-bisphosphate (R00756, EC 2.7.1.11). Catalysed by 6-phosphofructokinase 1: 133673497, 133674440, 133677257, 133688533, 133688812, 133701850.
4. D-Fructose 1,6-bisphosphate <=> Glycerone phosphate + D-Glyceraldehyde 3-phosphate (R01068, EC 4.1.2.13). Catalysed by fructose-bisphosphate aldolase, class I: 133669326, 133673105, 133674358, 133680305, 133689603, 133697502, 133699534, 133703369, 133705595.
5. Glycerone phosphate <=> D-Glyceraldehyde 3-phosphate. D-Glyceraldehyde 3-phosphate <=> Glycerone phosphate (R01015, EC 5.3.1.1). Catalysed by triosephosphate isomerase (TIM): 133679403, 133680550, 133695692, 133699929, 133700891, 133706000.
6. D-Glyceraldehyde 3-phosphate <=> 3-Phospho-D-glyceroyl phosphate. D-Glyceraldehyde 3-phosphate + Orthophosphate + NAD+ <=> 3-Phospho-D-glyceroyl phosphate + NADH + H+ (R01061, EC 1.2.1.12). Catalysed by glyceraldehyde 3-phosphate dehydrogenase (phosphorylating): 133675907, 133678630, 133697511, 133697780, 133697808, 133704138, 133705946. Alternatively: D-Glyceraldehyde 3-phosphate + Orthophosphate + NADP+ <=> 3-Phospho-D-glyceroyl phosphate + NADPH + H+ (R01063, EC 1.2.1.13). Catalysed by glyceraldehyde-3-phosphate dehydrogenase (NADP+) (phosphorylating): 133682745, 133691287, 133692630, 133694634.
7. 3-Phospho-D-glyceroyl phosphate <=> 3-Phospho-D-glycerate. ATP + 3-Phospho-D-glycerate <=> ADP + 3-Phospho-D-glyceroyl phosphate (R01512, EC 2.7.2.3). Catalysed by phosphoglycerate kinase: 133677148, 133696894, 133697139, 133704821, 133705396.
8. 3-Phospho-D-glycerate <=> 2-Phospho-D-glycerate. 2-Phospho-D-glycerate <=> 3-Phospho-D-glycerate (R01518, EC 5.4.2.11, 5.4.2.12). Catalysed by 2,3-bisphosphoglycerate-dependent phosphoglycerate mutase: 133690918, 133693956, 133693997; 2,3-bisphosphoglycerate-independent phosphoglycerate mutase: 133677292, 133689375; 2,3-bisphosphoglycerate-dependent phosphoglycerate mutase: 133672534.
9. 2-Phospho-D-glycerate <=> Phosphoenolpyruvate. 2-Phospho-D-glycerate <=> Phosphoenolpyruvate + H2O (R00658, EC 4.2.1.11). Catalysed by enolase 1/2/3: 133675946, 133678700, 133680490, 133689788.
10. Phosphoenolpyruvate => Pyruvate. ATP + Pyruvate <=> ADP + Phosphoenolpyruvate (R00200, EC 2.7.1.40). Catalysed by pyruvate kinase: 133669700, 133678661, 133678680, 133680078, 133689553, 133691410, 133692002, 133696001, 133697014, 133697662, 133700732, 133703237, 133705141, 133705622, 133705905, 133706261.

[Reaction sequence 3]
1. Phosphoenolpyruvate => Oxaloacetate. Orthophosphate + Oxaloacetate <=> H2O + Phosphoenolpyruvate + CO2 (R00345, EC 4.1.1.31). Catalysed by phosphoenolpyruvate carboxylase: 133672496, 133692441, 133696830, 133703319, 133704817.
2. Oxaloacetate <=> L-Aspartate. L-Aspartate + 2-Oxoglutarate <=> Oxaloacetate + L-Glutamate (R00355, EC 2.6.1.1). Catalysed by aspartate aminotransferase, cytoplasmic: 133674943, 133688033, 133688640; aspartate aminotransferase, mitochondrial: 133681433, 133688827.
3. L-Aspartate <=> Oxaloacetate. Reaction R00355 (133674943, 133688033, 133688640, 133681433, 133688827), as in step 2 of reaction sequence 3.
4. Oxaloacetate <=> (S)-Malate. (S)-Malate + NAD+ <=> Oxaloacetate + NADH + H+ (R00342, EC 1.1.1.37). Catalysed by malate dehydrogenase: 133690728, 133691642, 133695842, 133705164; malate dehydrogenase: 133670497, 133671416, 133672924, 133673448, 133679076, 133680979, 133699758, 133700224, 133703142.
5. (S)-Malate <=> Pyruvate. (S)-Malate + NAD+ <=> Pyruvate + CO2 + NADH + H+ (R00214, EC 1.1.1.39). Catalysed by malate dehydrogenase (decarboxylating): 133682395, 133682432, 133690714, 133692794.
6. Pyruvate <=> L-Alanine. L-Alanine + 2-Oxoglutarate <=> Pyruvate + L-Glutamate (R00258, EC 2.6.1.2). Catalysed by alanine transaminase: 133692265, 133702248; glutamate--glyoxylate aminotransferase: 133697272, 133704963.
7. L-Alanine <=> Pyruvate. Reaction R00258 (133692265, 133702248, 133697272, 133704963), as in step 6 of reaction sequence 3.
8. Pyruvate => Phosphoenolpyruvate. ATP + Pyruvate + Orthophosphate <=> AMP + Phosphoenolpyruvate + Diphosphate (R00206, EC 2.7.9.1). Catalysed by pyruvate, orthophosphate dikinase: 133697455.

[Reaction sequence 4]
1. Oxaloacetate + Acetyl-CoA <=> Citrate. Citrate + CoA <=> Acetyl-CoA + H2O + Oxaloacetate (R00351, EC 2.3.3.1). Catalysed by citrate synthase: 133674222, 133677467, 133683110.
2. Citrate => Isocitrate. Citrate <=> cis-Aconitate + H2O (R01325, EC 4.2.1.3). Catalysed by aconitate hydratase: 133673508, 133682502, 133692482, 133694007. Then: Isocitrate <=> cis-Aconitate + H2O (R01900, EC 4.2.1.3). Catalysed by aconitate hydratase: 133673508, 133682502, 133692482, 133694007. Alternatively: Citrate <=> Isocitrate (R01324, EC 4.2.1.3). Catalysed by aconitate hydratase: 133673508, 133682502, 133692482, 133694007.
3. Isocitrate => 2-Oxoglutarate. Isocitrate + NADP+ <=> Oxalosuccinate + NADPH + H+ (R01899, EC 1.1.1.42). Catalysed by isocitrate dehydrogenase: 133671403, 133681079, 133696140, 133699767, 133704305. Then: Oxalosuccinate <=> 2-Oxoglutarate + CO2 (R00268, EC 1.1.1.42). Catalysed by isocitrate dehydrogenase: 133671403, 133681079, 133696140, 133699767, 133704305. Alternatively: Isocitrate + NADP+ <=> 2-Oxoglutarate + CO2 + NADPH + H+ (R00267, EC 1.1.1.42). Catalysed by isocitrate dehydrogenase: 133671403, 133681079, 133696140, 133699767, 133704305. Alternatively: Isocitrate + NAD+ <=> 2-Oxoglutarate + CO2 + NADH + H+ (R00709, EC 1.1.1.41). Catalysed by isocitrate dehydrogenase (NAD+): 133673588, 133676477, 133680616, 133687822, 133695204, 133699746.

[Reaction sequence 5]
1. Acetyl-CoA + Oxaloacetate <=> Citrate. Reaction R00351 (133674222, 133677467, 133683110), as in step 1 of reaction sequence 4.
2. Citrate => cis-Aconitate. Reaction R01325 (133673508, 133682502, 133692482, 133694007), as in step 2 of reaction sequence 4.
3. cis-Aconitate => Isocitrate. Reaction R01900 (133673508, 133682502, 133692482, 133694007), as in step 2 of reaction sequence 4.
4. Isocitrate => Glyoxylate. Isocitrate <=> Succinate + Glyoxylate (R00479, EC 4.1.3.1). Catalysed by isocitrate/methylisocitrate lyase: 133671272, 133672429.
5. Acetyl-CoA + Glyoxylate <=> (S)-Malate. (S)-Malate + CoA <=> Acetyl-CoA + H2O + Glyoxylate (R00472, EC 2.3.3.9). Catalysed by malate synthase: 133676084.
6. (S)-Malate <=> Oxaloacetate. Reaction R00342 (133690728, 133691642, 133695842, 133705164, 133670497, 133671416, 133672924, 133673448, 133679076, 133680979, 133699758, 133700224, 133703142), as in step 4 of reaction sequence 3.

[Reaction sequence 6]
1. Phosphoenolpyruvate => Oxaloacetate. Reaction R00345 (133672496, 133692441, 133696830, 133703319, 133704817), as in step 1 of reaction sequence 3.
2. Oxaloacetate <=> (S)-Malate. (S)-Malate + NADP+ <=> Oxaloacetate + NADPH + H+ (R00343, EC 1.1.1.82). Catalysed by malate dehydrogenase (NADP+): 133706032.
3. (S)-Malate <=> Pyruvate + CO2. (S)-Malate + NADP+ <=> Pyruvate + CO2 + NADPH + H+ (R00216, EC 1.1.1.40). Catalysed by malate dehydrogenase (oxaloacetate-decarboxylating)(NADP+): 133673930, 133674124, 133688020, 133702366.
4. Pyruvate => Phosphoenolpyruvate. Reaction R00206 (133697455), as in step 8 of reaction sequence 3.

[Reaction sequence 7]
1. Glycine + Lipoylprotein <=> [Protein]-S8-aminomethyldihydrolipoyllysine + CO2 (R03425, EC 1.4.4.2). Catalysed by glycine cleavage system P protein (glycine dehydrogenase): 133687792.
2. [Protein]-S8-aminomethyldihydrolipoyllysine + Tetrahydrofolate <=> Dihydrolipoylprotein + 5,10-Methylenetetrahydrofolate + Ammonia (R04125, EC 2.1.2.10). Catalysed by glycine cleavage system T protein (aminomethyltransferase): 133699169, 133703398.
3. Dihydrolipoylprotein => Lipoylprotein. Dihydrolipoylprotein + NAD+ <=> Lipoylprotein + NADH + H+ (R03815, EC 1.8.1.4). Catalysed by dihydrolipoyl dehydrogenase: 133695684, 133704519, 133705870.
4. From the substrate of step 2: Glycine + Tetrahydrofolate => Ammonia + 5,10-Methylenetetrahydrofolate. Glycine + Tetrahydrofolate + NAD+ <=> 5,10-Methylenetetrahydrofolate + Ammonia + CO2 + NADH + H+ (R01221, EC 1.4.1.27). Catalysed by glycine cleavage system P protein (glycine dehydrogenase): 133687792; dihydrolipoyl dehydrogenase: 133695684, 133704519, 133705870; glycine cleavage system T protein (aminomethyltransferase): 133699169, 133703398; glycine cleavage system H protein: 133678027.

[Reaction sequence 8]
1. 3-Phospho-D-glycerate => 3-Phosphonooxypyruvate. 3-Phospho-D-glycerate + NAD+ <=> 3-Phosphonooxypyruvate + NADH + H+ (R01513, EC 1.1.1.95). Catalysed by D-3-phosphoglycerate dehydrogenase / 2-oxoglutarate reductase: 133668415, 133680377, 133682709, 133691054, 133696191, 133705156.
2. 3-Phosphonooxypyruvate => O-Phospho-L-serine. O-Phospho-L-serine + 2-Oxoglutarate <=> 3-Phosphonooxypyruvate + L-Glutamate (R04173, EC 2.6.1.52). Catalysed by phosphoserine aminotransferase: 133694664.
3. O-Phospho-L-serine => L-Serine. O-Phospho-L-serine + H2O <=> L-Serine + Orthophosphate (R00582, EC 3.1.3.3). Catalysed by phosphoserine phosphatase: 133678739.

[Reaction sequence 9]
1. L-Serine => O-Acetyl-L-serine. L-Serine + Acetyl-CoA <=> O-Acetyl-L-serine + CoA (R00586, EC 2.3.1.30). Catalysed by serine O-acetyltransferase: 133670078, 133675767, 133683492, 133693504.
2. O-Acetyl-L-serine + Hydrogen sulfide => L-Cysteine. O-Acetyl-L-serine + Hydrogen sulfide <=> L-Cysteine + Acetate (R00897, EC 2.5.1.47). Catalysed by cysteine synthase: 133669491, 133669959, 133669997, 133675511, 133693780, 133694059, 133694065, 133694964, 133694965; L-3-cyanoalanine synthase/ cysteine synthase: 133681958, 133692396.

[Reaction sequence 10]
1. CO2 + D-Ribulose 1,5-bisphosphate => 3-Phospho-D-glycerate. D-Ribulose 1,5-bisphosphate + CO2 + H2O <=> 2 3-Phospho-D-glycerate (R00024, EC 4.1.1.39). Catalysed by ribulose-bisphosphate carboxylase small chain: 133671320, 133674104, 133699595.
2. 3-Phospho-D-glycerate <=> 3-Phospho-D-glyceroyl phosphate. Reaction R01512 (133677148, 133696894, 133697139, 133704821, 133705396), as in step 7 of reaction sequence 2.
3. 3-Phospho-D-glyceroyl phosphate <=> D-Glyceraldehyde 3-phosphate. Reaction R01061 (133675907, 133678630, 133697511, 133697780, 133697808, 133704138, 133705946), as in step 6 of reaction sequence 2. Alternatively: Reaction R01063 (133682745, 133691287, 133692630, 133694634), as in step 6 of reaction sequence 2.
4. D-Glyceraldehyde 3-phosphate <=> Glycerone phosphate. Reaction R01015 (133679403, 133680550, 133695692, 133699929, 133700891, 133706000), as in step 5 of reaction sequence 2.
5. D-Glyceraldehyde 3-phosphate + Glycerone phosphate <=> D-Fructose 1,6-bisphosphate. Reaction R01068 (133669326, 133673105, 133674358, 133680305, 133689603, 133697502, 133699534, 133703369, 133705595), as in step 4 of reaction sequence 2.
6. D-Fructose 1,6-bisphosphate => D-Fructose 6-phosphate. D-Fructose 1,6-bisphosphate + H2O <=> D-Fructose 6-phosphate + Orthophosphate (R00762, EC 3.1.3.11). Catalysed by fructose-1,6-bisphosphatase I: 133670570, 133688791, 133691177, 133693887.
7. D-Fructose 6-phosphate + D-Glyceraldehyde 3-phosphate <=> D-Erythrose 4-phosphate + D-Xylulose 5-phosphate. Reaction R01067 (133683078, 133690887, 133695617), as in step 8 of reaction sequence 1.
8. D-Erythrose 4-phosphate + Glycerone phosphate => Sedoheptulose 1,7-bisphosphate. Sedoheptulose 1,7-bisphosphate <=> Glycerone phosphate + D-Erythrose 4-phosphate (R01829, EC 4.1.2.13). Catalysed by fructose-bisphosphate aldolase, class I: 133669326, 133673105, 133674358, 133680305, 133689603, 133697502, 133699534, 133703369, 133705595.
9. From the product of step 7: D-Erythrose 4-phosphate + D-Fructose 6-phosphate <=> Sedoheptulose 7-phosphate + D-Glyceraldehyde 3-phosphate. Reaction R08575 (133680792, 133686324, 133701774), as in step 7 of reaction sequence 1.
10. From the product of step 8: Sedoheptulose 1,7-bisphosphate => Sedoheptulose 7-phosphate. Sedoheptulose 1,7-bisphosphate + H2O <=> Sedoheptulose 7-phosphate + Orthophosphate (R01845, EC 3.1.3.37). Catalysed by sedoheptulose-bisphosphatase: 133695908, 133705890.
11. Sedoheptulose 7-phosphate + D-Glyceraldehyde 3-phosphate <=> D-Ribose 5-phosphate + D-Xylulose 5-phosphate. Reaction R01641 (133683078, 133690887, 133695617), as in step 6 of reaction sequence 1.
12. D-Ribose 5-phosphate <=> D-Ribulose 5-phosphate. Reaction R01056 (133669761, 133695086, 133697630, 133703033, 133703602, 133705746), as in step 5 of reaction sequence 1.
13. From the product of step 11: D-Xylulose 5-phosphate <=> D-Ribulose 5-phosphate. Reaction R01529 (133675958), as in step 4 of reaction sequence 1.
14. D-Ribulose 5-phosphate => D-Ribulose 1,5-bisphosphate. ATP + D-Ribulose 5-phosphate <=> ADP + D-Ribulose 1,5-bisphosphate (R01523, EC 2.7.1.19). Catalysed by phosphoribulokinase: 133675426, 133701351.

[Reaction sequence 11]
1. D-Ribulose 1,5-bisphosphate => 2-Phosphoglycolate + 3-Phospho-D-glycerate. D-Ribulose 1,5-bisphosphate + Oxygen <=> 3-Phospho-D-glycerate + 2-Phosphoglycolate (R03140, EC 4.1.1.39). Catalysed by ribulose-bisphosphate carboxylase small chain: 133671320, 133674104, 133699595.
2. 2-Phosphoglycolate => Glycolate. 2-Phosphoglycolate + H2O <=> Glycolate + Orthophosphate (R01334, EC 3.1.3.18). Catalysed by phosphoglycolate phosphatase: 133677368, 133698012, 133704894.
3. Glycolate + Oxygen <=> Glyoxylate + Hydrogen peroxide (R00475, EC 1.1.3.15). Catalysed by (S)-2-hydroxy-acid oxidase: 133675952, 133699493, 133702091, 133702093, 133703454.
4. Hydrogen peroxide => Oxygen. 2 Hydrogen peroxide <=> Oxygen + 2 H2O (R00009, EC 1.11.1.6). Catalysed by catalase: 133691243, 133694976, 133695452.
5. From the product of step 3: Glyoxylate + L-Glutamate => 2-Oxoglutarate + Glycine. Glycine + 2-Oxoglutarate <=> Glyoxylate + L-Glutamate (R00372, EC 2.6.1.4, 2.6.1.44). Catalysed by alanine-glyoxylate transaminase / (R)-3-amino-2-methylpropionate-pyruvate transaminase: 133672539, 133677458, 133688980; alanine-glyoxylate transaminase / serine-glyoxylate transaminase / serine-pyruvate transaminase: 133679869, 133705261; glutamate--glyoxylate aminotransferase: 133697272, 133704963.
  Alternative to step 5: Glyoxylate => Glycine. L-Alanine + Glyoxylate <=> Pyruvate + Glycine (R00369, EC 2.6.1.44). Catalysed by alanine-glyoxylate transaminase / (R)-3-amino-2-methylpropionate-pyruvate transaminase: 133672539, 133677458, 133688980; alanine-glyoxylate transaminase / serine-glyoxylate transaminase / serine-pyruvate transaminase: 133679869, 133705261; glutamate--glyoxylate aminotransferase: 133697272, 133704963.
6. Glycine => L-Serine. 5,10-Methylenetetrahydrofolate + Glycine + H2O <=> Tetrahydrofolate + L-Serine (R00945, EC 2.1.2.1). Catalysed by glycine hydroxymethyltransferase: 133670844, 133671240, 133681063, 133689308, 133692074, 133692451, 133694585, 133698026, 133705481.
7. L-Serine + Glyoxylate <=> Hydroxypyruvate + Glycine (R00588, EC 2.6.1.45). Catalysed by alanine-glyoxylate transaminase / serine-glyoxylate transaminase / serine-pyruvate transaminase: 133679869, 133705261.
8. Hydroxypyruvate => D-Glycerate. D-Glycerate + NAD+ <=> Hydroxypyruvate + NADH + H+ (R01388, EC 1.1.1.29, 1.1.1.81). Catalysed by glycerate dehydrogenase: 133698369; glyoxylate/hydroxypyruvate reductase: 133676997, 133681882, 133691610, 133700752. Alternatively: D-Glycerate + NADP+ <=> Hydroxypyruvate + NADPH + H+ (R01392, EC 1.1.1.79, 1.1.1.81). Catalysed by glyoxylate/hydroxypyruvate reductase: 133676997, 133681882, 133691610, 133700752; glyoxylate/succinic semialdehyde reductase: 133681798, 133701795.
9. D-Glycerate => 3-Phospho-D-glycerate. ATP + D-Glycerate <=> ADP + 3-Phospho-D-glycerate (R01514, EC 2.7.1.31). Catalysed by D-glycerate 3-kinase: 133672043, 133700370.
10. From the product of step 7: Glycine => Ammonia. Reaction R01221 (133687792, 133695684, 133704519, 133705870, 133699169, 133703398, 133678027), as in step 4 of reaction sequence 7.

[Reaction sequence 12]
1. Acetyl-CoA + Oxaloacetate <=> Citrate. Reaction R00351 (133674222, 133677467, 133683110), as in step 1 of reaction sequence 4.
2. Citrate => Isocitrate. Reaction R01325 (133673508, 133682502, 133692482, 133694007), as in step 2 of reaction sequence 4. Then: Reaction R01900 (133673508, 133682502, 133692482, 133694007), as in step 2 of reaction sequence 4. Alternatively: Reaction R01324 (133673508, 133682502, 133692482, 133694007), as in step 2 of reaction sequence 4.
3. Isocitrate => 2-Oxoglutarate. Reaction R01899 (133671403, 133681079, 133696140, 133699767, 133704305), as in step 3 of reaction sequence 4. Then: Reaction R00268 (133671403, 133681079, 133696140, 133699767, 133704305), as in step 3 of reaction sequence 4. Alternatively: Reaction R00267 (133671403, 133681079, 133696140, 133699767, 133704305), as in step 3 of reaction sequence 4. Alternatively: Reaction R00709 (133673588, 133676477, 133680616, 133687822, 133695204, 133699746), as in step 3 of reaction sequence 4.
4. 2-Oxoglutarate + Enzyme N6-(lipoyl)lysine => [Dihydrolipoyllysine-residue succinyltransferase] S-succinyldihydrolipoyllysine. 2-Oxoglutarate + Thiamin diphosphate <=> 3-Carboxy-1-hydroxypropyl-ThPP + CO2 (R00621, EC 1.2.4.2). Catalysed by 2-oxoglutarate dehydrogenase E1 component: 133695621, 133704120. Then: 3-Carboxy-1-hydroxypropyl-ThPP + Enzyme N6-(lipoyl)lysine <=> [Dihydrolipoyllysine-residue succinyltransferase] S-succinyldihydrolipoyllysine + Thiamin diphosphate (R03316, EC 1.2.4.2). Catalysed by 2-oxoglutarate dehydrogenase E1 component: 133695621, 133704120. Alternatively: 2-Oxoglutarate + Enzyme N6-(lipoyl)lysine <=> [Dihydrolipoyllysine-residue succinyltransferase] S-succinyldihydrolipoyllysine + CO2 (R01700, EC 1.2.4.2). Catalysed by 2-oxoglutarate dehydrogenase E1 component: 133695621, 133704120.
5. [Dihydrolipoyllysine-residue succinyltransferase] S-succinyldihydrolipoyllysine => Succinyl-CoA + Enzyme N6-(dihydrolipoyl)lysine. Succinyl-CoA + Enzyme N6-(dihydrolipoyl)lysine <=> CoA + [Dihydrolipoyllysine-residue succinyltransferase] S-succinyldihydrolipoyllysine (R02570, EC 2.3.1.61). Catalysed by 2-oxoglutarate dehydrogenase E2 component (dihydrolipoamide succinyltransferase): 133673525, 133681360, 133703650.
6. Enzyme N6-(dihydrolipoyl)lysine => Enzyme N6-(lipoyl)lysine. Enzyme N6-(dihydrolipoyl)lysine + NAD+ <=> Enzyme N6-(lipoyl)lysine + NADH + H+ (R07618, EC 1.8.1.4). Catalysed by dihydrolipoyl dehydrogenase: 133695684, 133704519, 133705870.
7. Succinyl-CoA <=> Succinate. GTP + Succinate + CoA <=> GDP + Orthophosphate + Succinyl-CoA (R00432, EC 6.2.1.4). Catalysed by succinyl-CoA synthetase alpha subunit: 133675335, 133678992, 133695151; succinyl-CoA synthetase beta subunit: 133682702, 133692785. Alternatively: ITP + Succinate + CoA <=> IDP + Orthophosphate + Succinyl-CoA (R00727, EC 6.2.1.4). Catalysed by succinyl-CoA synthetase alpha subunit: 133675335, 133678992, 133695151; succinyl-CoA synthetase beta subunit: 133682702, 133692785.
8. Succinate <=> Fumarate. Quinone + Succinate <=> Hydroquinone + Fumarate (R02164, EC 1.3.5.1). Catalysed by succinate dehydrogenase (ubiquinone) flavoprotein subunit: 133673182, 133695004; succinate dehydrogenase (ubiquinone) iron-sulfur subunit: 133672724.
9. Fumarate <=> (S)-Malate. (S)-Malate <=> Fumarate + H2O (R01082, EC 4.2.1.2). Catalysed by fumarate hydratase, class II: 133692846.
10. (S)-Malate <=> Oxaloacetate. Reaction R00342 (133690728, 133691642, 133695842, 133705164, 133670497, 133671416, 133672924, 133673448, 133679076, 133680979, 133699758, 133700224, 133703142), as in step 4 of reaction sequence 3.

[Reaction sequence 13 (genes listed for only part of it)]
1. Propanoyl-CoA => Propenoyl-CoA. Propanoyl-CoA + Oxygen <=> Propenoyl-CoA + Hydrogen peroxide (R12356, EC 1.3.3.6). Catalysed by acyl-CoA oxidase: 133667844, 133669929, 133673419, 133673534, 133677728, 133689756, 133694807, 133701873.
2. Propenoyl-CoA => 3-Hydroxypropionyl-CoA. Reaction R03045. No gene is listed for this step.
3. 3-Hydroxypropionyl-CoA => 3-Hydroxypropanoate. 3-Hydroxypropanoate + CoA <=> 3-Hydroxypropionyl-CoA + H2O (R03158, EC 3.1.2.4). Catalysed by 3-hydroxyisobutyryl-CoA hydrolase: 133673721, 133673882, 133674627, 133681565, 133681869, 133687817, 133690059, 133690482, 133696611.
4. 3-Hydroxypropanoate => 3-Oxopropanoate. 3-Hydroxypropanoate + NAD+ <=> 3-Oxopropanoate + NADH + H+ (R01608, EC 1.1.1.59). Catalysed by 3-hydroxyisobutyrate/3-hydroxypropionate dehydrogenase: 133686630.
5. 3-Oxopropanoate => Acetyl-CoA. 3-Oxopropanoate + CoA + NAD+ <=> Acetyl-CoA + CO2 + NADH + H+ (R00705, EC 1.2.1.18, 1.2.1.27). Catalysed by malonate-semialdehyde dehydrogenase (acetylating) / methylmalonate-semialdehyde dehydrogenase: 133680070, 133680591, 133687028, 133694584. Alternatively: 3-Oxopropanoate + CoA + NADP+ <=> Acetyl-CoA + CO2 + NADPH + H+ (R00706, EC 1.2.1.18). Catalysed by malonate-semialdehyde dehydrogenase (acetylating) / methylmalonate-semialdehyde dehydrogenase: 133680070, 133680591, 133687028, 133694584.

[Further reactions]
  Acetyl-CoA => Malonyl-CoA. ATP + Acetyl-CoA + HCO3- <=> ADP + Orthophosphate + Malonyl-CoA (R00742, EC 6.4.1.2). Catalysed by acetyl-CoA carboxylase, biotin carboxylase subunit: 133673703, 133689846; acetyl-CoA carboxylase carboxyl transferase subunit alpha: 133676937, 133682663, 133689665.
  Succinate semialdehyde <=> 4-Hydroxybutanoic acid. 4-Hydroxybutanoic acid + NADP+ <=> Succinate semialdehyde + H+ + NADPH (R09281, EC 1.1.1.-). Catalysed by glyoxylate/succinic semialdehyde reductase: 133681798, 133701795.
  Acetoacetyl-CoA <=> Acetyl-CoA. 2 Acetyl-CoA <=> CoA + Acetoacetyl-CoA (R00238, EC 2.3.1.9). Catalysed by acetyl-CoA C-acetyltransferase: 133683163, 133689126.
  Acetate => Acetyl-CoA. ATP + Acetate + CoA <=> AMP + Diphosphate + Acetyl-CoA (R00235, EC 6.2.1.1). Catalysed by acetyl-CoA synthetase: 133682500; acetate/butyrate---CoA ligase: 133704591.
  Formate + Tetrahydrofolate => 10-Formyltetrahydrofolate. Tetrahydrofolate + Formate + ATP <=> ADP + Orthophosphate + 10-Formyltetrahydrofolate (R00943, EC 6.3.4.3). Catalysed by formate--tetrahydrofolate ligase: 133692522, 133701628.
  10-Formyltetrahydrofolate => 5,10-Methenyltetrahydrofolate. 5,10-Methenyltetrahydrofolate + H2O <=> 10-Formyltetrahydrofolate + H+ (R01655, EC 3.5.4.9). Catalysed by methylenetetrahydrofolate dehydrogenase (NADP+) / methenyltetrahydrofolate cyclohydrolase: 133688551, 133691180, 133702650.
  5,10-Methenyltetrahydrofolate => 5,10-Methylenetetrahydrofolate. 5,10-Methylenetetrahydrofolate + NADP+ <=> 5,10-Methenyltetrahydrofolate + NADPH (R01220, EC 1.5.1.5). Catalysed by methylenetetrahydrofolate dehydrogenase (NADP+) / methenyltetrahydrofolate cyclohydrolase: 133688551, 133691180, 133702650.
  5,10-Methylenetetrahydrofolate => 5-Methyltetrahydrofolate. 5-Methyltetrahydrofolate + NAD+ <=> 5,10-Methylenetetrahydrofolate + NADH + H+ (R07168, EC 1.5.1.54). Catalysed by methylenetetrahydrofolate reductase (NADH): 133673235.
  Oxaloacetate => Phosphoenolpyruvate. ATP + Oxaloacetate <=> ADP + Phosphoenolpyruvate + CO2 (R00341, EC 4.1.1.49). Catalysed by phosphoenolpyruvate carboxykinase (ATP): 133672707, 133692035.
  D-Ribose 5-phosphate <=> 5-Phospho-alpha-D-ribose 1-diphosphate. ATP + D-Ribose 5-phosphate <=> AMP + 5-Phospho-alpha-D-ribose 1-diphosphate (R01049, EC 2.7.6.1). Catalysed by ribose-phosphate pyrophosphokinase: 133681922, 133700372, 133700410.
  2-Oxoglutarate <=> L-Glutamate. L-Glutamate + NADP+ + H2O <=> 2-Oxoglutarate + Ammonia + NADPH + H+ (R00248, EC 1.4.1.3). Catalysed by glutamate dehydrogenase (NAD(P)+): 133669518, 133675231, 133678576, 133706287.
  Pyruvate => Acetyl-CoA. Pyruvate + CoA + NAD+ <=> Acetyl-CoA + CO2 + NADH + H+ (R00209, EC 1.2.1.104). Catalysed by pyruvate dehydrogenase E1 component subunit alpha: 133691989, 133697178, 133705645; pyruvate dehydrogenase E1 component subunit beta: 133671226, 133686885, 133699619, 133702145; dihydrolipoyl dehydrogenase: 133695684, 133704519, 133705870; pyruvate dehydrogenase E2 component (dihydrolipoyllysine-residue acetyltransferase): 133668382, 133669981, 133697470, 133701722, 133705573, 133705581.
  Butanoyl-CoA => Crotonoyl-CoA. Butanoyl-CoA + FAD <=> FADH2 + Crotonoyl-CoA (R01175, EC 1.3.3.6). Catalysed by acyl-CoA oxidase: 133667844, 133669929, 133673419, 133673534, 133677728, 133689756, 133694807, 133701873.
  (S)-3-Hydroxybutanoyl-CoA <=> Acetoacetyl-CoA. (S)-3-Hydroxybutanoyl-CoA + NADP+ <=> Acetoacetyl-CoA + NADPH + H+ (R01976, EC 1.1.1.157). Catalysed by 3-hydroxybutyryl-CoA dehydrogenase: 133677111.
  D-Glyceraldehyde 3-phosphate => 3-Phospho-D-glycerate. D-Glyceraldehyde 3-phosphate + NADP+ + H2O <=> 3-Phospho-D-glycerate + NADPH + H+ (R01058, EC 1.2.1.9). Catalysed by glyceraldehyde-3-phosphate dehydrogenase (NADP+): 133673869, 133674139, 133687783.
  2-Oxoglutarate => Succinyl-CoA. 2-Oxoglutarate + CoA + NAD+ <=> Succinyl-CoA + CO2 + NADH + H+ (R08549, EC 1.2.1.105). Catalysed by 2-oxoglutarate dehydrogenase E1 component: 133695621, 133704120; dihydrolipoyl dehydrogenase: 133695684, 133704519, 133705870; 2-oxoglutarate dehydrogenase E2 component (dihydrolipoamide succinyltransferase): 133673525, 133681360, 133703650.
  alpha-D-Glucose 6-phosphate <=> beta-D-Fructose 6-phosphate (R02740, EC 5.3.1.9). Catalysed by glucose-6-phosphate isomerase: 133691888, 133705590.
  L-Serine => Ammonia + Pyruvate. L-Serine <=> Pyruvate + Ammonia (R00220, EC 4.3.1.19). Catalysed by threonine dehydratase: 133689844.
  Formate => CO2. Formate + NAD+ <=> H+ + CO2 + NADH (R00519, EC 1.17.1.9). Catalysed by formate dehydrogenase: 133682876.
  D-Gluconic acid => 6-Phospho-D-gluconate. ATP + D-Gluconic acid <=> ADP + 6-Phospho-D-gluconate (R01737, EC 2.7.1.12). Catalysed by gluconokinase: 133668758.
  Formaldehyde => Formate. S-Formylglutathione + H2O <=> Formate + Glutathione (R00527, EC 3.1.2.12). Catalysed by S-formylglutathione hydrolase: 133689193.
  Formaldehyde => Formate. S-(Hydroxymethyl)glutathione + NAD+ <=> S-Formylglutathione + NADH + H+ (R06983, EC 1.1.1.284). Catalysed by S-(hydroxymethyl)glutathione dehydrogenase / alcohol dehydrogenase: 133668163, 133668577, 133674294, 133674295, 133690818, 133692272.
  Formamide => Formate + Ammonia. Formamide + H2O <=> Formate + Ammonia (R00524, EC 3.5.1.49). Catalysed by formamidase: 133694972.

Name of this pathway: Carbon metabolism - Populus nigra (Lombardy poplar)
KEGG pathway pnz01200
Class: Pathway map

[Modules complete in this genome]
  Serine biosynthesis, glycerate-3P => serine (M00020)
  Cysteine biosynthesis, serine => cysteine (M00021)
  Citrate cycle, first carbon oxidation, oxaloacetate => 2-oxoglutarate (M00010)
  Glyoxylate cycle (M00012)
  Glycolysis, core module involving three-carbon compounds (M00002)
  Pentose phosphate pathway (Pentose phosphate cycle) (M00004)
  PRPP biosynthesis, ribose-5P => PRPP (M00005)
  Pentose phosphate pathway, oxidative phase, glucose-6P => ribulose-5P (M00006)
  Glycolysis (Embden-Meyerhof pathway), glucose => pyruvate (M00001)
  Pentose phosphate pathway, non-oxidative phase, fructose-6P => ribose-5P (M00007)
  C4-dicarboxylic acid cycle, phosphoenolpyruvate carboxykinase type (M00170)
  C4-dicarboxylic acid cycle, NAD - malic enzyme type (M00171)
  C4-dicarboxylic acid cycle, NADP - malic enzyme type (M00172)
  Glycine cleavage system (M00621)
  CAM (Crassulacean acid metabolism), dark (M00168)
  Pyruvate oxidation, pyruvate => acetyl-CoA (M00307)
  CAM (Crassulacean acid metabolism), light (M00169)
